One subsystem of RPal_CGA009_base (Unsaif/metabolic_modelling_advancements), a genome-scale metabolic model of an organism or community that the file does not name: 3 reactions and 5 genes.
The model file names no subsystems; reactions are grouped by the subsystem or pathway that their identifiers have in BiGG, VMH, KEGG or MetaCyc, so a group may be only a fragment of its pathway.

1. Fatty acid  CoA ligase  hexadecanoate, EC 6.2.1.3
   ATP + Coenzyme A + Hexadecanoate (n-C16:0) → AMP + Palmitoyl-CoA (n-C16:0CoA) + Diphosphate  (cytosol)
   Genes: WP_011156032.1 or WP_011157941.1 or WP_011159006.1 or WP_011159254.1 or WP_011159577.1

2. Fatty acid  CoA ligase  hexadecenoate
   ATP + Coenzyme A + Hexadecenoate (n-C16:1) → AMP + Hexadecenoyl-CoA (n-C16:1CoA) + Diphosphate  (cytosol)
   Genes: WP_011156032.1 or WP_011157941.1 or WP_011159254.1

3. Fatty acid  CoA ligase  octadecenoate
   ATP + Coenzyme A + Octadecenoate (n-C18:1) → AMP + Octadecenoyl-CoA (n-C18:1CoA) + Diphosphate  (cytosol)
   Genes: WP_011156032.1 or WP_011157941.1 or WP_011159254.1

Subsystem: Fatty acid activation